EMBL GEMs Lactobacillus rogosae ATCC 27753: Methylglyoxal Metabolism
Organism: Lactobacillus rogosae ATCC 27753
3 reactions and 4 genes.
The model file names no subsystems; reactions are grouped by the subsystem or pathway that their identifiers have in BiGG, VMH, KEGG or MetaCyc, so a group may be only a fragment of its pathway.

- H2O + (R)-S-Lactoylglutathione → Reduced glutathione + H+ + D-Lactate in the cytosol. Hydroxyacylglutathione hydrolase (EC 3.1.2.6), encoded by WP_090140099.1.
- H+ + D-Lactaldehyde + NADH ⇌ (R)-Propane-1,2-diol + NAD+ in the cytosol. Lacaldehyde reductase (R-propane-1,2-diol forming) (EC 1.1.1.77), encoded by WP_022501879.1.
- Dihydroxyacetone phosphate → Methylglyoxal + Phosphate in the cytosol. Methylglyoxal synthase (EC 4.2.3.3), encoded by WP_022501778.1 or WP_055174099.1 (can also be spontaneous).

Genes: WP_090140099.1, WP_022501879.1, WP_022501778.1, WP_055174099.1